GCA_000297775.1 (dienerlab/2026_strain_course): palmitate biosynthesis I (type I fatty acid synthase)
Organism: an organism or community that the file does not name
40 reactions and 12 genes.

1. Butyryl-[acyl-carrier protein]:malonyl-CoA C-acyltransferase(decarboxylating, oxoacyl- and enoyl-reducing), EC 2.3.1.85, 2.3.1.86
   H+ + NADH + But-2-enoyl-[acyl-carrier protein] -> NAD + Butyryl-ACP  (cytosol)
   Genes: JH815513_1_159 or JH815513_1_61 or JH815513_1_62 or JH815514_1_201 or JH815514_1_47 or JH815518_1_132

2. butyryl-[acyl-carrier protein]:malonyl-[acyl-carrier-protein] C-acyltransferase (decarboxylating), EC 2.3.1.179, 2.3.1.41
   H+ + Butyryl-ACP + Malonyl-acyl-carrierprotein- -> CO2 + 3-Oxohexanoyl-[acp] + ACP  (cytosol)
   Genes: JH815513_1_159 or JH815513_1_288 or JH815513_1_292 or JH815513_1_61 or JH815513_1_62 or JH815514_1_201 or JH815514_1_47

3. (3R)-3-Hydroxyhexanoyl-[acyl-carrier-protein]:NADP+ oxidoreductase, EC 2.3.1.85, 2.3.1.86
   NADP + D-3-Hydroxyhexanoyl-[acp] <-> H+ + NADPH + 3-Oxohexanoyl-[acp]  (cytosol)
   Genes: JH815513_1_159 or JH815513_1_290 or JH815513_1_61 or JH815513_1_62 or JH815514_1_201 or JH815514_1_47

4. acetyl-CoA:[acyl-carrier-protein] S-acetyltransferase, EC 2.3.1.180
   Acetyl-CoA + ACP <-> CoA + Acetyl-ACP  (cytosol)
   Genes: JH815513_1_159 or JH815513_1_292 or JH815513_1_61 or JH815513_1_62 or JH815514_1_201 or JH815514_1_47

5. Acyl-[acyl-carrier-protein]:malonyl-[acyl-carrier-protein] C-acyltransferase (decarboxylating), EC 2.3.1.179, 2.3.1.41
   H+ + Malonyl-acyl-carrierprotein- + Acetyl-ACP -> CO2 + Acetoacetyl-ACP + ACP  (cytosol)
   Genes: JH815513_1_159 or JH815513_1_288 or JH815513_1_292 or JH815513_1_61 or JH815513_1_62 or JH815514_1_201 or JH815514_1_47

6. (3R)-3-Hydroxybutanoyl-[acyl-carrier protein]:NADP+ oxidoreductase, EC 2.3.1.85, 2.3.1.86
   NADP + (R)-3-Hydroxybutanoyl-[acyl-carrier protein] <-> H+ + NADPH + Acetoacetyl-ACP  (cytosol)
   Genes: JH815513_1_159 or JH815513_1_290 or JH815513_1_61 or JH815513_1_62 or JH815514_1_201 or JH815514_1_47

7. Malonyl-CoA:[acyl-carrier-protein] S-malonyltransferase, EC 2.3.1.85, 2.3.1.86
   Malonyl-CoA + ACP -> CoA + Malonyl-acyl-carrierprotein-  (cytosol)
   Genes: JH815513_1_159 or JH815513_1_291 or JH815513_1_61 or JH815513_1_62 or JH815514_1_201 or JH815514_1_47

8. Octanoyl-[acyl-carrier protein]:malonyl-[acyl-carrier-protein] C-acyltransferase (decarboxylating), EC 2.3.1.179, 2.3.1.41
   H+ + Octanoyl-ACP + Malonyl-acyl-carrierprotein- -> CO2 + 3-oxodecanoyl-acp + ACP  (cytosol)
   Genes: JH815513_1_159 or JH815513_1_288 or JH815513_1_292 or JH815513_1_61 or JH815513_1_62 or JH815514_1_201 or JH815514_1_47

9. (3R)-3-Hydroxydecanoyl-[acyl-carrier-protein]:NADP+ oxidoreductase, EC 2.3.1.85, 2.3.1.86
   H+ + NADPH + 3-oxodecanoyl-acp -> NADP + (R)-3-Hydroxydecanoyl-[acyl-carrier protein]  (cytosol)
   Genes: JH815513_1_159 or JH815513_1_290 or JH815513_1_61 or JH815513_1_62 or JH815514_1_201 or JH815514_1_47

10. (3R)-3-Hydroxybutanoyl-[acyl-carrier-protein] hydro-lyase, EC 2.3.1.85, 2.3.1.86
   (R)-3-Hydroxydecanoyl-[acyl-carrier protein] <-> H2O + (2E)-Decenoyl-[acp]  (cytosol)
   Genes: JH815513_1_159 or JH815513_1_61 or JH815513_1_62 or JH815514_1_201 or JH815514_1_47

11. Decanoyl-[acyl-carrier protein]:malonyl-CoA C-acyltransferase(decarboxylating, oxoacyl- and enoyl-reducing), EC 2.3.1.85, 2.3.1.86
   H+ + NADH + (2E)-Decenoyl-[acp] -> NAD + Decanoyl-ACP  (cytosol)
   Genes: JH815513_1_159 or JH815513_1_61 or JH815513_1_62 or JH815514_1_201 or JH815514_1_47 or JH815518_1_132

12. Decanoyl-[acyl-carrier protein]:malonyl-[acyl-carrier-protein] C-acyltransferase (decarboxylating), EC 2.3.1.179, 2.3.1.41
   H+ + Decanoyl-ACP + Malonyl-acyl-carrierprotein- -> CO2 + 3-oxododecanoyl-acp + ACP  (cytosol)
   Genes: JH815513_1_159 or JH815513_1_288 or JH815513_1_292 or JH815513_1_61 or JH815513_1_62 or JH815514_1_201 or JH815514_1_47

13. (3R)-3-Hydroxydodecanoyl-[acyl-carrier-protein]:NADP+ oxidoreductase, EC 2.3.1.85, 2.3.1.86
   NADP + D-3-Hydroxydodecanoyl-[acp] <-> H+ + NADPH + 3-oxododecanoyl-acp  (cytosol)
   Genes: JH815513_1_159 or JH815513_1_290 or JH815513_1_61 or JH815513_1_62 or JH815514_1_201 or JH815514_1_47

14. fatty-acyl-ACP hydrolase, EC 3.1.2.14
   H2O + Decanoyl-ACP -> H+ + ACP + Decanoate  (cytosol)

15. Decanoyl-[acyl-carrier protein]:malonyl-CoA C-acyltransferase(decarboxylating, oxoacyl- and enoyl-reducing and thioester-hydrolysing), EC 2.3.1.85, 2.3.1.86
   H+ + NADPH + (2E)-Decenoyl-[acp] -> NADP + Decanoyl-ACP  (cytosol)
   Genes: JH815513_1_159 or JH815513_1_61 or JH815513_1_62 or JH815514_1_201 or JH815514_1_47 or JH815518_1_132

16. Tetradecanoyl-[acyl-carrier protein]:malonyl-[acyl-carrier-protein] C-acyltransferase (decarboxylating), EC 2.3.1.179, 2.3.1.41
   H+ + Myristoyl-ACP + Malonyl-acyl-carrierprotein- -> CO2 + 3-oxohexadecanoyl-acp + ACP  (cytosol)
   Genes: JH815513_1_159 or JH815513_1_288 or JH815513_1_292 or JH815513_1_61 or JH815513_1_62 or JH815514_1_201 or JH815514_1_47

17. (3R)-3-Hydroxypalmitoyl-[acyl-carrier-protein]:NADP+ oxidoreductase, EC 2.3.1.85, 2.3.1.86
   NADP + R-3-hydroxypalmitoyl-acyl-carrierprotein- <-> H+ + NADPH + 3-oxohexadecanoyl-acp  (cytosol)
   Genes: JH815513_1_159 or JH815513_1_290 or JH815513_1_61 or JH815513_1_62 or JH815514_1_201 or JH815514_1_47

18. dodecanoyl-[acyl-carrier-protein]:malonyl-[acyl-carrier-protein] C-acyltransferase (decarboxylating), EC 2.3.1.179, 2.3.1.41
   H+ + Dodecanoyl-ACP + Malonyl-acyl-carrierprotein- -> CO2 + 3-oxotetradecanoyl-acp + ACP  (cytosol)
   Genes: JH815513_1_159 or JH815513_1_288 or JH815513_1_292 or JH815513_1_61 or JH815513_1_62 or JH815514_1_201 or JH815514_1_47

19. (3R)-3-Hydroxytetradecanoyl-[acyl-carrier-protein]:NADP+ oxidoreductase, EC 2.3.1.85, 2.3.1.86
   NADP + HMA <-> H+ + NADPH + 3-oxotetradecanoyl-acp  (cytosol)
   Genes: JH815513_1_159 or JH815513_1_290 or JH815513_1_61 or JH815513_1_62 or JH815514_1_201 or JH815514_1_47

20. hexanoyl-[acyl-carrier protein]:malonyl-[acyl-carrier-protein] C-acyltransferase (decarboxylating), EC 2.3.1.179, 2.3.1.41
   H+ + Hexanoyl-ACP + Malonyl-acyl-carrierprotein- -> CO2 + 3-oxooctanoyl-acp + ACP  (cytosol)
   Genes: JH815513_1_159 or JH815513_1_288 or JH815513_1_292 or JH815513_1_61 or JH815513_1_62 or JH815514_1_201 or JH815514_1_47

21. (3R)-3-Hydroxyoctanoyl-[acyl-carrier-protein]:NADP+ oxidoreductase, EC 2.3.1.85, 2.3.1.86
   NADP + (R)-3-Hydroxyoctanoyl-[acyl-carrier protein] <-> H+ + NADPH + 3-oxooctanoyl-acp  (cytosol)
   Genes: JH815513_1_159 or JH815513_1_290 or JH815513_1_61 or JH815513_1_62 or JH815514_1_201 or JH815514_1_47

22. Dodecanoyl-[acyl-carrier protein]:malonyl-CoA C-acyltransferase(decarboxylating, oxoacyl- and enoyl-reducing), EC 2.3.1.85, 2.3.1.86
   H+ + NADH + (2E)-Dodecenoyl-[acp] -> NAD + Dodecanoyl-ACP  (cytosol)
   Genes: JH815513_1_159 or JH815513_1_61 or JH815513_1_62 or JH815514_1_201 or JH815514_1_47 or JH815518_1_132

23. Dodecanoyl-[acyl-carrier-protein] hydrolase, EC 3.1.2.21
   H2O + Dodecanoyl-ACP -> H+ + ACP + ddca  (cytosol)
   Genes: JH815519_1_159 or JH815519_1_173

24. (3R)-3-Hydroxybutanoyl-[acyl-carrier-protein] hydro-lyase, EC 2.3.1.85, 2.3.1.86
   D-3-Hydroxyhexanoyl-[acp] <-> H2O + (2E)-Hexenoyl-[acp]  (cytosol)
   Genes: JH815513_1_159 or JH815513_1_61 or JH815513_1_62 or JH815514_1_201 or JH815514_1_47

25. Hexanoyl-[acyl-carrier protein]:malonyl-CoA C-acyltransferase(decarboxylating, oxoacyl- and enoyl-reducing), EC 2.3.1.85, 2.3.1.86
   H+ + NADH + (2E)-Hexenoyl-[acp] -> NAD + Hexanoyl-ACP  (cytosol)
   Genes: JH815513_1_159 or JH815513_1_61 or JH815513_1_62 or JH815514_1_201 or JH815514_1_47 or JH815518_1_132

26. Hexanoyl-[acyl-carrier protein]:oxoacyl- and enoyl-reducing and thioester-hydrolysing), EC 2.3.1.85, 2.3.1.86
   H+ + NADPH + (2E)-Hexenoyl-[acp] -> NADP + Hexanoyl-ACP  (cytosol)
   Genes: JH815513_1_159 or JH815513_1_61 or JH815513_1_62 or JH815514_1_201 or JH815514_1_47 or JH815518_1_132

27. (3R)-3-Hydroxypalmitoyl-[acyl-carrier-protein] hydro-lyase, EC 2.3.1.85, 2.3.1.86
   R-3-hydroxypalmitoyl-acyl-carrierprotein- <-> H2O + (2E)-Hexadecenoyl-[acp]  (cytosol)
   Genes: JH815513_1_159 or JH815513_1_61 or JH815513_1_62 or JH815514_1_201 or JH815514_1_47

28. Hexadecanoyl-[acyl-carrier protein]:malonyl-CoA C-acyltransferase(decarboxylating, oxoacyl- and enoyl-reducing), EC 2.3.1.85, 2.3.1.86
   H+ + NADH + (2E)-Hexadecenoyl-[acp] -> NAD + hexadecanoyl-acp  (cytosol)
   Genes: JH815513_1_159 or JH815513_1_61 or JH815513_1_62 or JH815514_1_201 or JH815514_1_47 or JH815518_1_132

29. Hexadecanoyl-[acyl-carrier protein:malonyl-CoA C-acyltransferase(decarboxylating, oxoacyl- and enoyl-reducing and thioester-hydrolysing), EC 2.3.1.85, 2.3.1.86
   H+ + NADPH + (2E)-Hexadecenoyl-[acp] -> NADP + hexadecanoyl-acp  (cytosol)
   Genes: JH815513_1_159 or JH815513_1_61 or JH815513_1_62 or JH815514_1_201 or JH815514_1_47 or JH815518_1_132

30. (3R)-3-Hydroxybutanoyl-[acyl-carrier-protein] hydro-lyase, EC 2.3.1.85, 2.3.1.86
   (R)-3-Hydroxyoctanoyl-[acyl-carrier protein] -> H2O + (2E)-Octenoyl-[acp]  (cytosol)
   Genes: JH815513_1_159 or JH815513_1_61 or JH815513_1_62 or JH815514_1_201 or JH815514_1_47

31. Octanoyl-[acyl-carrier protein]:malonyl-CoA C-acyltransferase(decarboxylating, oxoacyl- and enoyl-reducing), EC 2.3.1.85, 2.3.1.86
   H+ + NADH + (2E)-Octenoyl-[acp] -> NAD + Octanoyl-ACP  (cytosol)
   Genes: JH815513_1_159 or JH815513_1_61 or JH815513_1_62 or JH815514_1_201 or JH815514_1_47 or JH815518_1_132

32. fatty-acyl-ACP hydrolase, EC 3.1.2.14
   H2O + Octanoyl-ACP -> H+ + ACP + octanoate  (cytosol)

33. Octanoyl-[acyl-carrier protein]:malonyl-CoA C-acyltransferase(decarboxylating, oxoacyl- and enoyl-reducing and thioester-hydrolysing), EC 2.3.1.85, 2.3.1.86
   H+ + NADPH + (2E)-Octenoyl-[acp] -> NADP + Octanoyl-ACP  (cytosol)
   Genes: JH815513_1_159 or JH815513_1_61 or JH815513_1_62 or JH815514_1_201 or JH815514_1_47 or JH815518_1_132

34. (3R)-3-Hydroxypalmitoyl-[acyl-carrier-protein] hydro-lyase, EC 2.3.1.85, 2.3.1.86
   HMA <-> H2O + (2E)-Tetradecenoyl-[acp]  (cytosol)
   Genes: JH815513_1_159 or JH815513_1_61 or JH815513_1_62 or JH815514_1_201 or JH815514_1_47

35. Tetradecanoyl-[acyl-carrier protein]:malonyl-CoA C-acyltransferase(decarboxylating, oxoacyl- and enoyl-reducing), EC 2.3.1.85, 2.3.1.86
   H+ + NADH + (2E)-Tetradecenoyl-[acp] -> NAD + Myristoyl-ACP  (cytosol)
   Genes: JH815513_1_159 or JH815513_1_61 or JH815513_1_62 or JH815514_1_201 or JH815514_1_47 or JH815518_1_132

36. fatty-acyl-ACP hydrolase, EC 3.1.2.14
   H2O + Myristoyl-ACP -> H+ + ACP + Myristic acid  (cytosol)

37. Tetradecanoyl-[acyl-carrier protein]:malonyl-CoA C-acyltransferase(decarboxylating, oxoacyl- and enoyl-reducing and thioester-hydrolysing), EC 2.3.1.85, 2.3.1.86
   H+ + NADPH + (2E)-Tetradecenoyl-[acp] -> NADP + Myristoyl-ACP  (cytosol)
   Genes: JH815513_1_159 or JH815513_1_61 or JH815513_1_62 or JH815514_1_201 or JH815514_1_47 or JH815518_1_132

38. Dodecanoyl-[acyl-carrier protein]: malonyl-CoA C-acyltransferase(decarboxylating, oxoacyl- and enoyl-reducing and thioester-hydrolysing), EC 2.3.1.85, 2.3.1.86
   H+ + NADPH + (2E)-Dodecenoyl-[acp] -> NADP + Dodecanoyl-ACP  (cytosol)
   Genes: JH815513_1_159 or JH815513_1_61 or JH815513_1_62 or JH815514_1_201 or JH815514_1_47 or JH815518_1_132

39. fatty-acyl-ACP hydrolase, EC 3.1.2.14
   H2O + Octadecanoyl-ACP -> H+ + ACP + ocdca  (cytosol)

40. RXN-9548, EC 3.1.2.14
   H2O + Stearoyl-[acyl-carrier protein] -> H+ + ACP + ocdca  (cytosol)